Caprolactam degradation - Pseudomonas simiae PICF7
KEGG pathway pff00930
Organism: Pseudomonas simiae PICF7 (Prokaryotes > Bacteria > other Gammaproteobacteria > Pseudomonas)
Derived from the reference map by orthology, which does not show that the pathway is active here.
Only part of this genome's gene assignments is listed here.
Class: Metabolism > Xenobiotics biodegradation and metabolism

## Reactions
  5-Carboxy-2-pentenoyl-CoA => (3S)-3-Hydroxyadipyl-CoA. 5-Carboxy-2-pentenoyl-CoA + H2O <=> (3S)-3-Hydroxyadipyl-CoA (R06942, EC 4.2.1.17). Catalysed by enoyl-CoA hydratase: PFLUOLIPICF722820; 3-hydroxyacyl-CoA dehydrogenase / enoyl-CoA hydratase / 3-hydroxybutyryl-CoA epimerase: PFLUOLIPICF715335; 3-hydroxyacyl-CoA dehydrogenase / enoyl-CoA hydratase / 3-hydroxybutyryl-CoA epimerase / enoyl-CoA isomerase: fadB (PFLUOLIPICF700625).
  (3S)-3-Hydroxyadipyl-CoA => 3-Oxoadipyl-CoA. (3S)-3-Hydroxyadipyl-CoA + NAD+ <=> 3-Oxoadipyl-CoA + NADH + H+ (R06941, EC 1.1.1.35). Catalysed by 3-hydroxyacyl-CoA dehydrogenase / enoyl-CoA hydratase / 3-hydroxybutyryl-CoA epimerase: PFLUOLIPICF715335; 3-hydroxyacyl-CoA dehydrogenase / enoyl-CoA hydratase / 3-hydroxybutyryl-CoA epimerase / enoyl-CoA isomerase: fadB.
